One subsystem of universe_grampos (cdanielmachado/carveme), a genome-scale metabolic model of an organism or community that the file does not name: 32 reactions.
The model file names no subsystems; reactions are grouped by the subsystem or pathway that their identifiers have in BiGG, VMH, KEGG or MetaCyc, so a group may be only a fragment of its pathway.

1. Phosphoribosylaminoimidazole carboxylase (mutase rxn), EC 5.4.99.18
   5-amino-1-(5-phospho-D-ribosyl)imidazole-4-carboxylate ⇌ 5-phosphoribosyl-5-carboxyaminoimidazole  (cytosol)

2. Aminoimidazole riboside kinase
   Aminoimidazole-riboside + ATP → ADP + 5-amino-1-(5-phospho-D-ribosyl)imidazole + 3 H+  (cytosol)

3. Phosphoribosylaminoimidazole carboxylase, EC 6.3.4.18
   5-amino-1-(5-phospho-D-ribosyl)imidazole + ATP + Bicarbonate → 5-phosphoribosyl-5-carboxyaminoimidazole + ADP + H+ + Phosphate  (cytosol)

4. Aspartate carbamoyltransferase, EC 2.1.3.2
   L-Aspartate + Carbamoyl phosphate → N-Carbamoyl-L-aspartate + H+ + Phosphate  (cytosol)

5. Dihydroorotase, EC 3.5.2.3
   (S)-Dihydroorotate + H2O ⇌ N-Carbamoyl-L-aspartate + H+  (cytosol)

6. MNXR70450
   H2O + NAD+ + Uracil ⇌ Barbiturate + H+ + NADH  (cytosol)

7. CTP synthase (glutamine), EC 6.3.4.2
   ATP + L-Glutamine + H2O + UTP → ADP + CTP + L-Glutamate + 2 H+ + Phosphate  (cytosol)

8. Dihydoorotic acid dehydrogenase (quinone8)
   (S)-Dihydroorotate + Ubiquinone-8 → Orotate + Ubiquinol-8  (cytosol)

9. Orotate phosphoribosyltransferase, EC 2.4.2.10
   Orotidine 5'-phosphate + Diphosphate ⇌ Orotate + 5-Phospho-alpha-D-ribose 1-diphosphate  (cytosol)

10. Glutamine phosphoribosyldiphosphate amidotransferase, EC 2.4.2.14
   L-Glutamine + H2O + 5-Phospho-alpha-D-ribose 1-diphosphate → L-Glutamate + Diphosphate + 5-Phospho-beta-D-ribosylamine  (cytosol)

11. Phosphoribosylglycinamide synthase, EC 6.3.4.13
   ATP + Glycine + 5-Phospho-beta-D-ribosylamine ⇌ ADP + N1-(5-Phospho-D-ribosyl)glycinamide + H+ + Phosphate  (cytosol)

12. Phosphoribosylglycinamide formyltransferase, EC 2.1.2.2
   10-Formyltetrahydrofolate + N1-(5-Phospho-D-ribosyl)glycinamide ⇌ N2-Formyl-N1-(5-phospho-D-ribosyl)glycinamide + H+ + 5,6,7,8-Tetrahydrofolate  (cytosol)

13. Phosphoribosylformylglycinamidine synthase, EC 6.3.5.3
   ATP + N2-Formyl-N1-(5-phospho-D-ribosyl)glycinamide + L-Glutamine + H2O → ADP + 2-(Formamido)-N1-(5-phospho-D-ribosyl)acetamidine + L-Glutamate + 2 H+ + Phosphate  (cytosol)

14. Phosphoribosylaminoimidazole synthase, EC 6.3.3.1
   ATP + 2-(Formamido)-N1-(5-phospho-D-ribosyl)acetamidine → ADP + 5-amino-1-(5-phospho-D-ribosyl)imidazole + H+ + Phosphate  (cytosol)

15. Phosphoribosylaminoimidazolecarboxamide formyltransferase, EC 2.1.2.3
   10-Formyltetrahydrofolate + 5-Amino-1-(5-Phospho-D-ribosyl)imidazole-4-carboxamide ⇌ 5-Formamido-1-(5-phospho-D-ribosyl)imidazole-4-carboxamide + 5,6,7,8-Tetrahydrofolate  (cytosol)

16. IMP cyclohydrolase, EC 2.1.2.3, 3.5.4.10
   H2O + IMP ⇌ 5-Formamido-1-(5-phospho-D-ribosyl)imidazole-4-carboxamide  (cytosol)

17. GAR transformylase-T, EC 2.1.2.-
   ATP + Formate + N1-(5-Phospho-D-ribosyl)glycinamide → ADP + N2-Formyl-N1-(5-phospho-D-ribosyl)glycinamide + H+ + Phosphate  (cytosol)

18. Dihydroorotic acid (menaquinone-8)
   (S)-Dihydroorotate + Menaquinone 8 → Menaquinol 8 + Orotate  (cytosol)

19. Dihydoorotic acid dehydrogenase  irreversible, EC 1.3.99.11
   (S)-Dihydroorotate + O2 → Hydrogen peroxide + Orotate  (cytosol)

20. Orotidine-5'-phosphate decarboxylase, EC 4.1.1.23
   H+ + Orotidine 5'-phosphate → CO2 + UMP  (cytosol)

21. Phosphoribosylaminoimidazolesuccinocarboxamide synthase, EC 6.3.2.6
   5-amino-1-(5-phospho-D-ribosyl)imidazole-4-carboxylate + L-Aspartate + ATP → (S)-2-[5-Amino-1-(5-phospho-D-ribosyl)imidazole-4-carboxamido]succinate + ADP + H+ + Phosphate  (cytosol)

22. Adenylosuccinate lyase, EC 4.3.2.2
   (S)-2-[5-Amino-1-(5-phospho-D-ribosyl)imidazole-4-carboxamido]succinate ⇌ 5-Amino-1-(5-Phospho-D-ribosyl)imidazole-4-carboxamide + Fumarate  (cytosol)

23. Adenylsuccinate lyase, EC 4.3.2.2
   N6-(1,2-Dicarboxyethyl)-AMP ⇌ AMP + Fumarate  (cytosol)

24. Fumarate dependent DHORD, EC 1.3.98.1
   (S)-Dihydroorotate + Fumarate → Orotate + Succinate  (cytosol)

25. Pseudouridine kinase
   ATP + Pseudouridine → ADP + H+ + Pseudouridine 5 phosphate  (cytosol)

26. YUMP synthetase
   Alpha-D-Ribose 5-phosphate + Uracil ⇌ H2O + Pseudouridine 5 phosphate  (cytosol)

27. Adenylosuccinate synthase, EC 6.3.4.4
   L-Aspartate + GTP + IMP → N6-(1,2-Dicarboxyethyl)-AMP + GDP + 2 H+ + Phosphate  (cytosol)

28. Guanylate kinase  GMPdATP, EC 2.7.4.8
   DATP + GMP ⇌ DADP + GDP  (cytosol)

29. GMP reductase, EC 1.7.1.7
   GMP + 2 H+ + NADPH → IMP + NADP+ + Ammonium  (cytosol)

30. IMP dehydrogenase, EC 1.1.1.205
   H2O + IMP + NAD+ → H+ + NADH + Xanthosine 5'-phosphate  (cytosol)

31. GMP synthase, EC 6.3.5.2
   ATP + Ammonium + Xanthosine 5'-phosphate → AMP + GMP + 2 H+ + Diphosphate  (cytosol)

32. GMP synthase, EC 6.3.5.2
   ATP + L-Glutamine + H2O + Xanthosine 5'-phosphate → AMP + L-Glutamate + GMP + 2 H+ + Diphosphate  (cytosol)

Subsystem: Purine and Pyrimidine Biosynthesis